L-tyrosine biosynthesis I in an organism or community that the file does not name
Subsystem of output_orthofinder_from_UTI89 (PaulineGHG/aucomana), a genome-scale metabolic model of an organism or community that the file does not name. It holds 3 reactions and 7 genes.

- chorismate <=> prephenate in the cytosol. bifunctional chorismate mutase/prephenate dehydratase, encoded by (ECIAI1_2721) or (ECIAI1_2720).
- prephenate + NAD+ => 3-(4-hydroxyphenyl)pyruvate + CO2 + NADH in the cytosol. bifunctional chorismate mutase/prephenate dehydratase, encoded by ECIAI1_2721.
- L-tyrosine + 2-oxoglutarate <=> 3-(4-hydroxyphenyl)pyruvate + L-glutamate in the cytosol. putative aminotransferase, encoded by (ECIAI1_0969) or (ECIAI1_2445) or (ECIAI1_1435) or (ECIAI1_4285) or (ECIAI1_2364).

Genes: ECIAI1_2721, ECIAI1_2720, ECIAI1_0969, ECIAI1_2445, ECIAI1_1435, ECIAI1_4285, ECIAI1_2364